One subsystem of blankName (bsc-life/mteapy), a genome-scale metabolic model of Homo sapiens: 12 reactions and 5 genes.

- H+ + myristoyl-CoA + NADPH + O2 → (9E)-tetradecenoyl-CoA + 2 H2O + NADP+ in the cytosol. MAR02281 (EC 1.14.19.1), encoded by SCD or SCD5.
- H+ + myristoyl-CoA + NADPH + O2 → (7Z)-tetradecenoyl-CoA + 2 H2O + NADP+ in the cytosol. MAR02282 (EC 1.14.19.1), encoded by SCD or SCD5.
- H+ + myristoyl-CoA + NADPH + O2 → 5-tetradecenoyl-CoA + 2 H2O + NADP+ in the cytosol. MAR02284 (EC 1.14.19.1), encoded by SCD or SCD5.
- H+ + NADPH + O2 + palmitoyl-CoA → 2 H2O + NADP+ + palmitoleoyl-CoA in the cytosol. MAR02286 (EC 1.14.19.1), encoded by SCD or SCD5.
- H+ + NADPH + O2 + palmitoyl-CoA → 7-hexadecenoyl-CoA + 2 H2O + NADP+ in the cytosol. MAR02287 (EC 1.14.19.1), encoded by SCD or SCD5.
- H+ + NADPH + O2 + stearoyl-CoA → (13Z)-octadecenoyl-CoA + 2 H2O + NADP+ in the cytosol. MAR02292 (EC 1.14.19.1), encoded by SCD or SCD5.
- H+ + NADPH + O2 + stearoyl-CoA → cis-vaccenoyl-CoA + 2 H2O + NADP+ in the cytosol. MAR02293 (EC 1.14.19.1), encoded by SCD or SCD5.
- H+ + NADPH + O2 + stearoyl-CoA → 2 H2O + NADP+ + oleoyl-CoA in the cytosol. MAR02294 (EC 1.14.19.1), encoded by SCD or SCD5.
- H+ + NADPH + O2 + oleoyl-CoA → (6Z,9Z)-octadecadienoyl-CoA + 2 H2O + NADP+ in the cytosol. MAR02359 (EC 1.14.19.-), encoded by FADS2 or FADS1 or FADS3.
- H+ + NADPH + O2 + stearoyl-CoA → (9E)-octadecenoyl-CoA + 2 H2O + NADP+ in the cytosol. MAR02295 (EC 1.14.19.1), encoded by SCD or SCD5.
- H+ + NADPH + O2 + stearoyl-CoA → (7Z)-octadecenoyl-CoA + 2 H2O + NADP+ in the cytosol. MAR02296 (EC 1.14.19.1), encoded by SCD or SCD5.
- (8Z,11Z)-eicosadienoyl-CoA + H+ + NADPH + O2 → (5Z,8Z,11Z)-eicosatrienoyl-CoA + 2 H2O + NADP+ in the cytosol. MAR02365 (EC 1.14.19.-), encoded by FADS2 or FADS1 or FADS3.

Genes: SCD, SCD5, FADS2, FADS1, FADS3

Subsystem: Fatty acid desaturation (even-chain)